One subsystem of Path2Models BMID000000141905, a genome-scale metabolic model of Halorhodospira halophila (strain DSM 244 / SL1): 15 reactions and 20 genes.
The model assigns no subsystems; reactions are grouped by the KEGG pathway of their KEGG reaction, so a group may be only a fragment of its pathway. Arrows are two-way because the pipeline did not curate directions.

reaction | equation | compartment | EC | gene rule | PMID
Acetyl-CoA:acetyl-CoA C-acetyltransferase | CoA + acetoacetyl-CoA(4-) <=> 2 acetyl-CoA(4-) | intracellular | 2.3.1.16, 2.3.1.9 | Hhal_1685 | -
Acetyl-CoA:carbon-dioxide ligase (ADP-forming) | H(+) + malonyl-CoA(5-) + ADP + phosphate <=> acetyl-CoA(4-) + ATP + bicarbonate | intracellular | 6.4.1.2 | Hhal_1443 or Hhal_1802 or Hhal_2335 or Hhal_2336 | -
beta-alanine:2-oxoglutarate aminotransferase | 3-oxopropanoate + L-glutamate <=> beta-alanine zwitterion + 2-oxoglutarate | intracellular | 2.6.1.19, 2.6.1.55 | Hhal_0827 | -
L-Alanine:3-oxopropanoate aminotransferase | 3-oxopropanoate + L-alanine zwitterion <=> beta-alanine zwitterion + pyruvate | intracellular | 2.6.1.18 | Hhal_0827 | -
(2S,3R)-3-hydroxybutane-1,2,3-tricarboxylate pyruvate-lyase (succinate-forming) | pyruvate + succinate(2-) <=> (2S,3R)-3-hydroxybutane-1,2,3-tricarboxylate | intracellular | 4.1.3.30 | Hhal_1072 or MetaCyc_GI3I_1106_MONOMER | -
(2S,3R)-3-Hydroxybutane-1,2,3-tricarboxylate hydro-lyase | (2S,3R)-3-hydroxybutane-1,2,3-tricarboxylate <=> (Z)-but-2-ene-1,2,3-tricarboxylate + H2O | intracellular | 4.2.1.99 | - | -
2-Hydroxybutane-1,2,3-tricarboxylate hydro-lyase | (2R,3S)-2-methylcitrate <=> (Z)-but-2-ene-1,2,3-tricarboxylate + H2O | intracellular | 4.2.1.79 | Hhal_1070 | -
Propionyladenylate:CoA propionyltransferase | H(+) + AMP + propionyl-CoA(4-) <=> CoA + propanoyl-AMP(1-) | intracellular | 6.2.1.1, 6.2.1.17 | Hhal_0012 or Hhal_0180 or Hhal_1895 | -
ATP:propanoate adenylyltransferase | H(+) + ATP + propionate <=> diphosphate(3-) + propanoyl-AMP(1-) | intracellular | 2.8.3.1, 6.2.1.1, 6.2.1.17 | Hhal_0012 or Hhal_0180 or Hhal_1895 | -
ATP:propanoate phosphotransferase | ATP + propionate <=> propanoyl phosphate + ADP | intracellular | 2.7.2.1, 2.7.2.15 | Hhal_2060 | -
propanoyl-CoA:oxaloacetate C-propanoyltransferase (thioester-hydrolysing, 1-carboxyethyl-forming) | H2O + oxaloacetate + propionyl-CoA(4-) <=> H(+) + (2R,3S)-2-methylcitrate + CoA | intracellular | 2.3.3.5, 4.1.3.31 | Hhal_1071 | -
Propanoyl-CoA:(acceptor) 2,3-oxidoreductase | Electron-transferring flavoprotein + propionyl-CoA(4-) <=> a reduced electron-transfer flavoprotein + acryloyl-CoA(4-) | intracellular | 1.3.8.7, 1.3.99.3 | Hhal_1493 | -
Propane-1,3-diol:NAD+ 1-oxidoreductase | H(+) + NADH(2-) + propanal <=> propan-1-ol + NAD(+) | intracellular | 1.1.1.1, 1.1.1.202 | MetaCyc_GI3I_89_MONOMER or MetaCyc_GI3I_1107_MONOMER or MetaCyc_GI3I_2246_MONOMER | -
Succinate:CoA ligase (ADP-forming) | ADP + phosphate + succinyl-CoA(5-) <=> CoA + succinate(2-) + ATP | intracellular | 6.2.1.4, 6.2.1.5 | Hhal_2239 or Hhal_2240 | -
Succinate:CoA ligase (GDP-forming) | H(+) + CoA + succinate(2-) + GTP <=> GDP(2-) + phosphate + succinyl-CoA(5-) | intracellular | 6.2.1.4 | Hhal_2239 or Hhal_2240 | -

Subsystem: Propanoate metabolism